Metabolic pathways - Pseudomonas phoenicis 1P02AnB (part 2 of 2)
KEGG pathway pphz01100
Organism: Pseudomonas phoenicis 1P02AnB
Derived from the reference map by orthology, which does not show that the pathway is active here.
Only part of this genome's gene assignments is listed here.

Further reactions:
- (2S,3R)-3-Hydroxybutane-1,2,3-tricarboxylate <=> Succinate. (2S,3R)-3-Hydroxybutane-1,2,3-tricarboxylate <=> Pyruvate + Succinate (R00409, EC 4.1.3.30). Catalysed by isocitrate/methylisocitrate lyase: aceA (AA0Z93_21010); methylisocitrate lyase: prpB (AA0Z93_00100).
- Enzyme N6-(dihydrolipoyl)lysine <=> Enzyme N6-(lipoyl)lysine. Enzyme N6-(dihydrolipoyl)lysine + NAD+ <=> Enzyme N6-(lipoyl)lysine + NADH + H+ (R07618, EC 1.8.1.4). Catalysed by dihydrolipoyl dehydrogenase: lpdA.
- 1-Deoxy-D-xylulose 5-phosphate <=> 2-C-Methyl-D-erythritol 4-phosphate. 2-C-Methyl-D-erythritol 4-phosphate + NADP+ <=> 1-Deoxy-D-xylulose 5-phosphate + NADPH + H+ (R05688, EC 1.1.1.267). Catalysed by 1-deoxy-D-xylulose-5-phosphate reductoisomerase: ispC (AA0Z93_02980).
- 2-C-Methyl-D-erythritol 2,4-cyclodiphosphate <=> 1-Hydroxy-2-methyl-2-butenyl 4-diphosphate. 2-C-Methyl-D-erythritol 2,4-cyclodiphosphate + 2 Reduced ferredoxin <=> 1-Hydroxy-2-methyl-2-butenyl 4-diphosphate + H2O + 2 Oxidized ferredoxin (R08689, EC 1.17.7.1). Catalysed by (E)-4-hydroxy-3-methylbut-2-enyl-diphosphate synthase: ispG (AA0Z93_03360).
- 2-C-Methyl-D-erythritol 2,4-cyclodiphosphate <=> 1-Hydroxy-2-methyl-2-butenyl 4-diphosphate. 1-Hydroxy-2-methyl-2-butenyl 4-diphosphate + H2O + Oxidized flavodoxin <=> 2-C-Methyl-D-erythritol 2,4-cyclodiphosphate + Reduced flavodoxin (R10859, EC 1.17.7.3). Catalysed by (E)-4-hydroxy-3-methylbut-2-enyl-diphosphate synthase: ispG.
- L-Citrulline + L-Aspartate <=> N-(L-Arginino)succinate. ATP + L-Citrulline + L-Aspartate <=> AMP + Diphosphate + N-(L-Arginino)succinate (R01954, EC 6.3.4.5). Catalysed by argininosuccinate synthase: AA0Z93_13520.
- Pantetheine 4'-phosphate <=> Dephospho-CoA. ATP + Pantetheine 4'-phosphate <=> Diphosphate + Dephospho-CoA (R03035, EC 2.7.7.3). Catalysed by pantetheine-phosphate adenylyltransferase: coaD (AA0Z93_06030).
- 7,8-Dihydroneopterin 3'-triphosphate <=> 6-Carboxy-5,6,7,8-tetrahydropterin. 7,8-Dihydroneopterin 3'-triphosphate + H2O <=> 6-Carboxy-5,6,7,8-tetrahydropterin + Acetaldehyde + Triphosphate (R09959, EC 4.1.2.50). Catalysed by 6-pyruvoyltetrahydropterin/6-carboxytetrahydropterin synthase: queD (AA0Z93_21180).
- 7-Carboxy-7-carbaguanine <=> 7-Cyano-7-carbaguanine. 2 ATP + Ammonia + 7-Carboxy-7-carbaguanine <=> 2 AMP + 2 Diphosphate + 7-Cyano-7-carbaguanine (R09978, EC 6.3.4.20). Catalysed by 7-cyano-7-deazaguanine synthase: queC (AA0Z93_02615).
- Phosphoenolpyruvate + D-Erythrose 4-phosphate <=> 2-Dehydro-3-deoxy-D-arabino-heptonate 7-phosphate. Phosphoenolpyruvate + D-Erythrose 4-phosphate + H2O <=> 2-Dehydro-3-deoxy-D-arabino-heptonate 7-phosphate + Orthophosphate (R01826, EC 2.5.1.54). Catalysed by 3-deoxy-7-phosphoheptulonate synthase: AA0Z93_00150.
- 2-Dehydro-3-deoxy-D-arabino-heptonate 7-phosphate <=> 3-Dehydroquinate. 2-Dehydro-3-deoxy-D-arabino-heptonate 7-phosphate <=> 3-Dehydroquinate + Orthophosphate (R03083, EC 4.2.3.4). Catalysed by 3-dehydroquinate synthase: aroB (AA0Z93_06125).
- Acetyl phosphate <=> Acetyl-CoA. Acetyl-CoA + Orthophosphate <=> CoA + Acetyl phosphate (R00230, EC 2.3.1.8). Catalysed by phosphate acetyltransferase: pta (AA0Z93_11160).
- Acetate <=> Acetyl-CoA. ATP + Acetate + CoA <=> AMP + Diphosphate + Acetyl-CoA (R00235, EC 6.2.1.1). Catalysed by acetyl-CoA synthetase: acs (AA0Z93_01610).
- D-Erythrose 4-phosphate <=> 4-Phospho-D-erythronate. D-Erythrose 4-phosphate + NAD+ + H2O <=> 4-Phospho-D-erythronate + NADH + H+ (R01825, EC 1.2.1.72). Catalysed by D-erythrose 4-phosphate dehydrogenase: epd (AA0Z93_04940).
- O-Phospho-4-hydroxy-L-threonine <=> 2-Amino-3-oxo-4-phosphonooxybutyrate. O-Phospho-4-hydroxy-L-threonine + NAD+ <=> 2-Amino-3-oxo-4-phosphonooxybutyrate + NADH + H+ (R05681, EC 1.1.1.262). Catalysed by 4-hydroxythreonine-4-phosphate dehydrogenase: pdxA (AA0Z93_09000).
- 2-Amino-3-oxo-4-phosphonooxybutyrate <=> 3-Amino-2-oxopropyl phosphate. 2-Amino-3-oxo-4-phosphonooxybutyrate <=> 3-Amino-2-oxopropyl phosphate + CO2 (R07406, EC 1.1.1.262). Catalysed by 4-hydroxythreonine-4-phosphate dehydrogenase: pdxA.
- 2-Dehydro-3-deoxy-6-phospho-D-gluconate <=> D-Glyceraldehyde 3-phosphate + Pyruvate (R05605, EC 4.1.2.14). Catalysed by 2-dehydro-3-deoxyphosphogluconate aldolase / (4S)-4-hydroxy-2-oxoglutarate aldolase: AA0Z93_12115.
- D-Galactonate <=> 2-Dehydro-3-deoxy-D-galactonate. D-Galactonate <=> 2-Dehydro-3-deoxy-D-galactonate + H2O (R03033, EC 4.2.1.6). Catalysed by galactonate dehydratase: dgoD (AA0Z93_13885).
- IMP <=> Inosine. IMP + H2O <=> Inosine + Orthophosphate (R01126, EC 3.1.3.5). Catalysed by 5'/3'-nucleotidase: surE.
- AMP <=> Adenosine. AMP + H2O <=> Adenosine + Orthophosphate (R00183, EC 3.1.3.5). Catalysed by 5'/3'-nucleotidase: surE.
- L-Glutamine <=> Carbamoyl phosphate. 2 ATP + L-Glutamine + HCO3- + H2O <=> 2 ADP + Orthophosphate + L-Glutamate + Carbamoyl phosphate (R00575, EC 6.3.5.5). Catalysed by carbamoyl-phosphate synthase small subunit: carA (AA0Z93_04035).
- Orotate + 5-Phospho-alpha-D-ribose 1-diphosphate <=> Orotidine 5'-phosphate. Orotidine 5'-phosphate + Diphosphate <=> Orotate + 5-Phospho-alpha-D-ribose 1-diphosphate (R01870, EC 2.4.2.10). Catalysed by orotate phosphoribosyltransferase: pyrE (AA0Z93_07125).
- Orotidine 5'-phosphate <=> UMP. Orotidine 5'-phosphate <=> UMP + CO2 (R00965, EC 4.1.1.23). Catalysed by orotidine-5'-phosphate decarboxylase: pyrF (AA0Z93_15095).
- Isocitrate <=> Glyoxylate. Isocitrate <=> Succinate + Glyoxylate (R00479, EC 4.1.3.1). Catalysed by isocitrate/methylisocitrate lyase: aceA.
- (S)-Allantoin <=> Allantoate. (S)-Allantoin + H2O <=> Allantoate (R02425, EC 3.5.2.5). Catalysed by allantoinase: puuE (AA0Z93_00415).
- ADP-glucose <=> Amylose. ADP-glucose + Amylose <=> ADP + Amylose (R02421, EC 2.4.1.21). Catalysed by starch synthase: glgA (AA0Z93_20645).
- L-Threonine <=> 2-Oxobutanoate. L-Threonine <=> 2-Oxobutanoate + Ammonia (R00996, EC 4.3.1.19). Catalysed by threonine dehydratase: ilvA (AA0Z93_06450).
- 7,8-Dihydroneopterin 3'-triphosphate <=> 6-Pyruvoyltetrahydropterin. 7,8-Dihydroneopterin 3'-triphosphate <=> 6-Pyruvoyltetrahydropterin + Triphosphate (R04286, EC 4.2.3.12). Catalysed by 6-pyruvoyltetrahydropterin/6-carboxytetrahydropterin synthase: queD.
- L-Serine <=> O-Acetyl-L-serine. L-Serine + Acetyl-CoA <=> O-Acetyl-L-serine + CoA (R00586, EC 2.3.1.30). Catalysed by serine O-acetyltransferase: cysE (AA0Z93_03425), epsC (AA0Z93_06675).
- Chorismate <=> Anthranilate. Chorismate + Ammonia <=> Anthranilate + Pyruvate + H2O (R00985, EC 4.1.3.27). Catalysed by anthranilate synthase component I: trpE (AA0Z93_09075).
- Chorismate <=> Anthranilate. Chorismate + L-Glutamine <=> Anthranilate + Pyruvate + L-Glutamate (R00986, EC 4.1.3.27). Catalysed by anthranilate synthase component I: trpE.
- L-Tyrosine <=> 3-(4-Hydroxyphenyl)pyruvate. L-Tyrosine + 2-Oxoglutarate <=> 3-(4-Hydroxyphenyl)pyruvate + L-Glutamate (R00734, EC 2.6.1.9). Catalysed by histidinol-phosphate aminotransferase: hisC.
- 4-Maleylacetoacetate <=> 4-Fumarylacetoacetate (R03181, EC 5.2.1.2). Catalysed by maleylacetoacetate isomerase: maiA (AA0Z93_11440).
- Acetyl-CoA + Malonyl-[acyl-carrier protein] <=> Acetoacetyl-[acp]. Acetyl-CoA + Malonyl-[acyl-carrier protein] <=> Acetoacetyl-[acp] + CoA + CO2 (R10707, EC 2.3.1.180). Catalysed by 3-oxoacyl-[acyl-carrier-protein] synthase III: AA0Z93_01320.
- GTP <=> (8S)-3',8-Cyclo-7,8-dihydroguanosine 5'-triphosphate. GTP + S-Adenosyl-L-methionine + Reduced acceptor <=> (8S)-3',8-Cyclo-7,8-dihydroguanosine 5'-triphosphate + 5'-Deoxyadenosine + L-Methionine + Acceptor (R09394, EC 4.1.99.22). Catalysed by GTP 3',8-cyclase: moaA (AA0Z93_01830).
- Precursor Z <=> Molybdopterin. Precursor Z + 2 Thiocarboxy-[sulfur-carrier protein] <=> Molybdopterin + 2 Sulfur-carrier protein (R09395, EC 2.8.1.12). Catalysed by molybdopterin synthase catalytic subunit: moaE (AA0Z93_11630).
- Molybdopterin <=> Adenylated molybdopterin. ATP + Molybdopterin <=> Diphosphate + Adenylated molybdopterin (R09726, EC 2.7.7.75). Catalysed by molybdopterin adenylyltransferase: moaB (AA0Z93_21585).
- Sarcosine <=> Glycine. Sarcosine + H2O + Oxygen <=> Glycine + Formaldehyde + Hydrogen peroxide (R00610, EC 1.5.3.1). Catalysed by sarcosine oxidase, subunit gamma: soxG (AA0Z93_05595).
- Sarcosine <=> Glycine. Sarcosine + Tetrahydrofolate + Oxygen <=> Glycine + 5,10-Methylenetetrahydrofolate + Hydrogen peroxide (R12967, EC 1.5.3.24). Catalysed by sarcosine oxidase, subunit gamma: soxG.
- L-Serine <=> Pyruvate. L-Serine <=> Pyruvate + Ammonia (R00220, EC 4.3.1.19). Catalysed by threonine dehydratase: ilvA.
- GDP-mannose <=> GDP-4-dehydro-6-deoxy-D-mannose. GDP-mannose <=> GDP-4-dehydro-6-deoxy-D-mannose + H2O (R00888, EC 4.2.1.47). Catalysed by GDPmannose 4,6-dehydratase: gmd (AA0Z93_01895).
- Xanthosine 5'-phosphate <=> GMP. ATP + Xanthosine 5'-phosphate + Ammonia <=> AMP + Diphosphate + GMP (R01230, EC 6.3.5.2). Catalysed by GMP synthase (glutamine-hydrolysing): guaA (AA0Z93_12145).
- Xanthosine 5'-phosphate <=> GMP. ATP + Xanthosine 5'-phosphate + L-Glutamine + H2O <=> AMP + Diphosphate + GMP + L-Glutamate (R01231, EC 6.3.5.2). Catalysed by GMP synthase (glutamine-hydrolysing): guaA.
- 1D-myo-Inositol 3-phosphate <=> myo-Inositol. 1D-myo-Inositol 3-phosphate + H2O <=> myo-Inositol + Orthophosphate (R01187, EC 3.1.3.25). Catalysed by myo-inositol-1(or 4)-monophosphatase: suhB (AA0Z93_03435).
- 3-Deoxy-D-manno-octulosonate <=> CMP-3-deoxy-D-manno-octulosonate. CTP + 3-Deoxy-D-manno-octulosonate <=> Diphosphate + CMP-3-deoxy-D-manno-octulosonate (R03351, EC 2.7.7.38). Catalysed by 3-deoxy-manno-octulosonate cytidylyltransferase (CMP-KDO synthetase): kdsB (AA0Z93_15380).
- Sulfate <=> Adenylyl sulfate. ATP + Sulfate <=> Diphosphate + Adenylyl sulfate (R00529, EC 2.7.7.4). Catalysed by sulfate adenylyltransferase subunit 2: cysD (AA0Z93_11655).
- sn-Glycerol 3-phosphate <=> 1-Acyl-sn-glycerol 3-phosphate. sn-Glycerol 3-phosphate + Acyl-CoA <=> 1-Acyl-sn-glycerol 3-phosphate + CoA (R00851, EC 2.3.1.15). Catalysed by glycerol-3-phosphate O-acyltransferase: plsB (AA0Z93_03095).
- O-Phospho-L-serine <=> L-Serine. O-Phospho-L-serine + H2O <=> L-Serine + Orthophosphate (R00582, EC 3.1.3.3). Catalysed by phosphoserine phosphatase: serB (AA0Z93_04690).
- Phenylpyruvate <=> L-Phenylalanine. L-Phenylalanine + 2-Oxoglutarate <=> Phenylpyruvate + L-Glutamate (R00694, EC 2.6.1.9). Catalysed by histidinol-phosphate aminotransferase: hisC.
- alpha-D-Glucose 6-phosphate <=> D-Glucose 1-phosphate. D-Glucose 1-phosphate <=> alpha-D-Glucose 6-phosphate (R00959, EC 5.4.2.2). Catalysed by phosphoglucomutase: pgm (AA0Z93_19475).
- L-Ornithine <=> Putrescine. L-Ornithine <=> Putrescine + CO2 (R00670, EC 4.1.1.17). Catalysed by ornithine decarboxylase: AA0Z93_12335.
- Choline <=> Betaine aldehyde. Choline + Acceptor <=> Betaine aldehyde + Reduced acceptor (R01025, EC 1.1.99.1). Catalysed by choline dehydrogenase: betA (AA0Z93_08775).
- Starch <=> D-Glucose 1-phosphate. Starch + Orthophosphate <=> Amylose + D-Glucose 1-phosphate (R02111, EC 2.4.1.1). Catalysed by 4-alpha-glucanotransferase: malQ (AA0Z93_20655).
- D-Glucose 1-phosphate <=> D-Glucose 6-phosphate (R08639, EC 5.4.2.2). Catalysed by phosphoglucomutase: pgm.
- Hexadecanoic acid <=> Palmitoyl-CoA. ATP + Hexadecanoic acid + CoA <=> AMP + Palmitoyl-CoA + Diphosphate (R01280, EC 6.2.1.3). Catalysed by long-chain-fatty-acid---CoA ligase: fadD2 (AA0Z93_13930), fadD1 (AA0Z93_13935).
- Ubiquinone + NADH + H+ => Ubiquinol + NAD+. Ubiquinone + NADH + H+ + 4 H+ <=> Ubiquinol + NAD+ + 4 H+ (R11945, EC 7.1.1.2). Catalysed by NADH-quinone oxidoreductase subunit F: nuoF (AA0Z93_21035); NADH-quinone oxidoreductase subunit H: nuoH (AA0Z93_21045); NADH-quinone oxidoreductase subunit I: nuoI (AA0Z93_21050); NADH-quinone oxidoreductase subunit J: nuoJ (AA0Z93_21055); NADH-quinone oxidoreductase subunit L: nuoL (AA0Z93_21065); NADH-quinone oxidoreductase subunit M: nuoM (AA0Z93_21070); NADH-quinone oxidoreductase subunit N: nuoN (AA0Z93_21075).
- D-Ribose 5-phosphate <=> 5-Phospho-alpha-D-ribose 1-diphosphate. ATP + D-Ribose 5-phosphate <=> AMP + 5-Phospho-alpha-D-ribose 1-diphosphate (R01049, EC 2.7.6.1). Catalysed by ribose-phosphate pyrophosphokinase: AA0Z93_10955.
- 2-Oxoadipate <=> Glutaryl-CoA. 2-Oxoadipate + CoA + NAD+ <=> Glutaryl-CoA + CO2 + NADH + H+ (R01933, EC 1.2.1.-). Catalysed by dihydrolipoyl dehydrogenase: lpdA; 2-oxoglutarate dehydrogenase E2 component (dihydrolipoamide succinyltransferase): odhB (AA0Z93_16225).
- 3-Dehydroshikimate <=> 3,4-Dihydroxybenzoate. 3-Dehydroshikimate <=> 3,4-Dihydroxybenzoate + H2O (R01627, EC 4.2.1.118). Catalysed by 3-dehydroshikimate dehydratase: quiC (AA0Z93_19370).
- Malonyl-[acyl-carrier protein] + Hexadecanoyl-[acp] <=> 3-Oxostearoyl-[acp]. Hexadecanoyl-[acp] + Malonyl-[acyl-carrier protein] <=> 3-Oxostearoyl-[acp] + Acyl-carrier protein + CO2 (R07762, EC 2.3.1.179, 2.3.1.41). Catalysed by 3-oxoacyl-[acyl-carrier-protein] synthase I: fabB; 3-oxoacyl-[acyl-carrier-protein] synthase II: fabF.
- Pantetheine 4'-phosphate <=> Dephospho-CoA. Dephospho-CoA + H2O <=> Pantetheine 4'-phosphate + AMP (R03036, EC 3.6.1.9). Catalysed by nucleoside triphosphate diphosphatase: mazG (AA0Z93_02215).
- Propanoyl-CoA <=> Propanoyl phosphate. Propanoyl-CoA + Orthophosphate <=> Propanoyl phosphate + CoA (R00921, EC 2.3.1.8). Catalysed by phosphate acetyltransferase: pta.
- Propanoyl-CoA <=> 2-Methylacetoacetyl-CoA. Propanoyl-CoA + Acetyl-CoA <=> CoA + 2-Methylacetoacetyl-CoA (R00927, EC 2.3.1.16). Catalysed by acetyl-CoA acyltransferase: fadA.
- Fumarate <=> L-Aspartate. L-Aspartate <=> Fumarate + Ammonia (R00490, EC 4.3.1.1). Catalysed by aspartate ammonia-lyase: aspA (AA0Z93_07330).
- L-Glutamate <=> L-Glutamine. L-Glutamine + H2O <=> L-Glutamate + Ammonia (R00256, EC 6.3.5.5). Catalysed by carbamoyl-phosphate synthase small subunit: carA.
- 2-Oxoglutarate <=> L-Glutamate. 2 L-Glutamate + NADP+ <=> L-Glutamine + 2-Oxoglutarate + NADPH + H+ (R00114, EC 1.4.1.13). Catalysed by glutamate synthase (NADPH) large chain: gltB.
- L-Glutamate <=> (S)-1-Pyrroline-5-carboxylate. (S)-1-Pyrroline-5-carboxylate + NAD+ + 2 H2O <=> L-Glutamate + NADH + H+ (R00707, EC 1.2.1.88). Catalysed by RHH-type transcriptional regulator, proline utilization regulon repressor / proline dehydrogenase / delta 1-pyrroline-5-carboxylate dehydrogenase: putA.
- L-erythro-4-Hydroxyglutamate <=> L-1-Pyrroline-3-hydroxy-5-carboxylate. L-1-Pyrroline-3-hydroxy-5-carboxylate + NAD+ + 2 H2O <=> L-erythro-4-Hydroxyglutamate + NADH + H+ (R04444, EC 1.2.1.88). Catalysed by RHH-type transcriptional regulator, proline utilization regulon repressor / proline dehydrogenase / delta 1-pyrroline-5-carboxylate dehydrogenase: putA.
- L-erythro-4-Hydroxyglutamate <=> L-1-Pyrroline-3-hydroxy-5-carboxylate. L-1-Pyrroline-3-hydroxy-5-carboxylate + NADP+ + 2 H2O <=> L-erythro-4-Hydroxyglutamate + NADPH + H+ (R04445, EC 1.2.1.88). Catalysed by RHH-type transcriptional regulator, proline utilization regulon repressor / proline dehydrogenase / delta 1-pyrroline-5-carboxylate dehydrogenase: putA.
- L-erythro-4-Hydroxyglutamate <=> L-4-Hydroxyglutamate semialdehyde. L-erythro-4-Hydroxyglutamate + NADH + H+ <=> L-4-Hydroxyglutamate semialdehyde + NAD+ + H2O (R05051, EC 1.2.1.88). Catalysed by RHH-type transcriptional regulator, proline utilization regulon repressor / proline dehydrogenase / delta 1-pyrroline-5-carboxylate dehydrogenase: putA.
- Hydroxypyruvate <=> 2-Hydroxy-3-oxopropanoate (R01394, EC 5.3.1.22). Catalysed by hydroxypyruvate isomerase: hyi (AA0Z93_00845).
- Acetate <=> Acetyl adenylate. ATP + Acetate <=> Diphosphate + Acetyl adenylate (R00316, EC 6.2.1.1). Catalysed by acetyl-CoA synthetase: acs.
- Acetyl adenylate <=> Acetyl-CoA. Acetyl adenylate + CoA <=> AMP + Acetyl-CoA (R00236, EC 6.2.1.1). Catalysed by acetyl-CoA synthetase: acs.
- Pyruvate <=> Acetyl-CoA. Pyruvate + CoA + NAD+ <=> Acetyl-CoA + CO2 + NADH + H+ (R00209, EC 1.2.1.104). Catalysed by pyruvate dehydrogenase E1 component: aceE (AA0Z93_05520); dihydrolipoyl dehydrogenase: lpdA.
- Phosphoenolpyruvate <=> Pyruvate. Nucleoside triphosphate + Pyruvate <=> NDP + Phosphoenolpyruvate (R02320, EC 2.7.1.40). Catalysed by pyruvate kinase: pyk.
- 2-Oxoglutarate <=> Succinyl-CoA. 2-Oxoglutarate + CoA + NAD+ <=> Succinyl-CoA + CO2 + NADH + H+ (R08549, EC 1.2.1.105). Catalysed by dihydrolipoyl dehydrogenase: lpdA; 2-oxoglutarate dehydrogenase E2 component (dihydrolipoamide succinyltransferase): odhB.
- (S)-3-Hydroxyisobutyrate <=> (S)-Methylmalonate semialdehyde. (S)-3-Hydroxyisobutyrate + NAD+ <=> (S)-Methylmalonate semialdehyde + NADH + H+ (R05066, EC 1.1.1.31). Catalysed by 3-hydroxyisobutyrate dehydrogenase: mmsB (AA0Z93_10420).
- L-Phenylalanine <=> 2-Phenylacetamide. L-Phenylalanine + Oxygen <=> 2-Phenylacetamide + CO2 (R00698, EC 1.11.1.21). Catalysed by catalase-peroxidase: katG (AA0Z93_20445).
- 4-Coumaryl alcohol <=> p-Hydroxyphenyl lignin (R04007, EC 1.11.1.21). Catalysed by catalase-peroxidase: katG.
- Coniferyl alcohol <=> Guaiacyl lignin (R02596, EC 1.11.1.21). Catalysed by catalase-peroxidase: katG.
- Sinapyl alcohol <=> Syringyl lignin (R03919, EC 1.11.1.21). Catalysed by catalase-peroxidase: katG.
- Itaconate <=> Itaconyl-CoA. ATP + Itaconate + CoA <=> ADP + Orthophosphate + Itaconyl-CoA (R02404, EC 6.2.1.5). Catalysed by succinyl-CoA synthetase alpha subunit: sucD; succinyl-CoA synthetase beta subunit: sucC.
- GTP <=> GMP. GTP + H2O <=> GMP + Diphosphate (R00426, EC 3.6.1.9). Catalysed by nucleoside triphosphate diphosphatase: mazG.
- GDP <=> GTP. GTP + Pyruvate <=> GDP + Phosphoenolpyruvate (R00430, EC 2.7.1.40). Catalysed by pyruvate kinase: pyk.
- Xanthosine 5'-phosphate <=> Xanthosine. Xanthosine 5'-phosphate + H2O <=> Xanthosine + Orthophosphate (R02719, EC 3.1.3.5). Catalysed by 5'/3'-nucleotidase: surE.
- Deoxyguanosine <=> dGMP. dGMP + H2O <=> Deoxyguanosine + Orthophosphate (R01968, EC 3.1.3.5). Catalysed by 5'/3'-nucleotidase: surE.
- Tetrahydrofolate <=> 10-Formyltetrahydrofolate. 10-Formyltetrahydrofolate + H2O <=> Formate + Tetrahydrofolate (R00944, EC 3.5.1.10). Catalysed by formyltetrahydrofolate deformylase: purU (AA0Z93_05590), purU (AA0Z93_12850), purU (AA0Z93_20255).
- AMP <=> Adenine. AMP + Diphosphate <=> Adenine + 5-Phospho-alpha-D-ribose 1-diphosphate (R00190, EC 2.4.2.7). Catalysed by adenine phosphoribosyltransferase: AA0Z93_21460.
- ATP <=> AMP. ATP + H2O <=> AMP + Diphosphate (R00087, EC 3.6.1.9). Catalysed by nucleoside triphosphate diphosphatase: mazG.
- dATP <=> dADP. dATP + Pyruvate <=> dADP + Phosphoenolpyruvate (R01138, EC 2.7.1.40). Catalysed by pyruvate kinase: pyk.
- dAMP <=> Deoxyadenosine. dAMP + H2O <=> Deoxyadenosine + Orthophosphate (R02088, EC 3.1.3.5). Catalysed by 5'/3'-nucleotidase: surE.
- 1-(5'-Phosphoribosyl)-5-amino-4-imidazolecarboxamide <=> 5-Amino-4-imidazolecarboxyamide. 1-(5'-Phosphoribosyl)-5-amino-4-imidazolecarboxamide + Diphosphate <=> 5-Amino-4-imidazolecarboxyamide + 5-Phospho-alpha-D-ribose 1-diphosphate (R04378, EC 2.4.2.7). Catalysed by adenine phosphoribosyltransferase: AA0Z93_21460.
- CTP <=> CMP. CTP + H2O <=> CMP + Diphosphate (R00515, EC 3.6.1.9). Catalysed by nucleoside triphosphate diphosphatase: mazG.
- CMP <=> Cytidine. CMP + H2O <=> Cytidine + Orthophosphate (R00511, EC 3.1.3.5). Catalysed by 5'/3'-nucleotidase: surE.
- dCTP <=> dUTP. dCTP + H2O <=> dUTP + Ammonia (R02325, EC 3.5.4.13). Catalysed by dCTP deaminase: dcd (AA0Z93_13560).
- Uroporphyrinogen I <=> Coproporphyrinogen I. Uroporphyrinogen I <=> Coproporphyrinogen I + 4 CO2 (R04972, EC 4.1.1.37). Catalysed by uroporphyrinogen decarboxylase: hemE.
- Heme <=> Heme O. Heme + H2O + trans,trans-Farnesyl diphosphate <=> Heme O + Diphosphate (R07411, EC 2.5.1.141). Catalysed by heme o synthase: cyoE (AA0Z93_03535).
- alpha-D-Ribose 1-phosphate <=> D-Ribose 5-phosphate (R01057, EC 5.4.2.2). Catalysed by phosphoglucomutase: pgm.
- UMP <=> UTP. UTP + H2O <=> UMP + Diphosphate (R00662, EC 3.6.1.9). Catalysed by nucleoside triphosphate diphosphatase: mazG.
- UMP <=> Uridine. UMP + H2O <=> Uridine + Orthophosphate (R00963, EC 3.1.3.5). Catalysed by 5'/3'-nucleotidase: surE.
- UMP <=> Uracil. UMP + Diphosphate <=> Uracil + 5-Phospho-alpha-D-ribose 1-diphosphate (R00966, EC 2.4.2.9). Catalysed by pyrimidine operon attenuation protein / uracil phosphoribosyltransferase: pyrR (AA0Z93_05150).
- Inositol 1-phosphate <=> myo-Inositol. Inositol 1-phosphate + H2O <=> myo-Inositol + Orthophosphate (R01185, EC 3.1.3.25). Catalysed by myo-inositol-1(or 4)-monophosphatase: suhB.
- Menaquinone <=> Menaquinol. Menaquinone + H+ + NADH <=> Menaquinol + NAD+ (R02964, EC 1.6.5.2). Catalysed by NAD(P)H dehydrogenase (quinone): wrbA (AA0Z93_02265).
- Links Ubiquinol and Ubiquinone. 2 Ubiquinol + Oxygen + 8 H+ <=> 2 Ubiquinone + 2 H2O + 8 H+ (R11335, EC 7.1.1.3). Catalysed by cytochrome o ubiquinol oxidase subunit I: cyoB (AA0Z93_03550).
- UDP-N-acetylmuramoyl-L-alanyl-gamma-D-glutamyl-meso-2,6-diaminopimelate <=> UDP-N-acetylmuramoyl-L-alanyl-D-glutamyl-6-carboxy-L-lysyl-D-alanyl-D-alanine. ATP + UDP-N-acetylmuramoyl-L-alanyl-gamma-D-glutamyl-meso-2,6-diaminopimelate + D-Alanyl-D-alanine <=> ADP + Orthophosphate + UDP-N-acetylmuramoyl-L-alanyl-D-glutamyl-6-carboxy-L-lysyl-D-alanyl-D-alanine (R04617, EC 6.3.2.10). Catalysed by UDP-N-acetylmuramoyl-tripeptide--D-alanyl-D-alanine ligase: murF (AA0Z93_11785).
- UDP-glucose <=> D-Glucose 1-phosphate. UDP-glucose + H2O <=> UMP + D-Glucose 1-phosphate (R00287, EC 3.6.1.9). Catalysed by nucleoside triphosphate diphosphatase: mazG.
- 5-Dehydro-4-deoxy-D-glucarate <=> 2,5-Dioxopentanoate. 5-Dehydro-4-deoxy-D-glucarate <=> 2,5-Dioxopentanoate + H2O + CO2 (R02279, EC 4.2.1.41). Catalysed by 5-dehydro-4-deoxyglucarate dehydratase: kdgD (AA0Z93_17375).
- 4-Hydroxybenzoyl-CoA <=> 4-Hydroxybenzoate. 4-Hydroxybenzoyl-CoA + H2O <=> 4-Hydroxybenzoate + CoA (R01301, EC 3.1.2.23). Catalysed by 4-hydroxybenzoyl-CoA thioesterase: ybgC (AA0Z93_02655).
- 3-Hydroxyanthranilate <=> Cinnavalininate. 2 3-Hydroxyanthranilate + 4 Oxygen <=> Cinnavalininate + 2 Superoxide + 2 Hydrogen peroxide + 2 H+ (R02670, EC 1.11.1.21). Catalysed by catalase-peroxidase: katG.
- Nicotinate D-ribonucleotide <=> Deamino-NAD+. Deamino-NAD+ + H2O <=> AMP + Nicotinate D-ribonucleotide (R03004, EC 3.6.1.22, 3.6.1.9). Catalysed by NAD+ diphosphatase: nudC (AA0Z93_17280); nucleoside triphosphate diphosphatase: mazG.
- Nicotinate D-ribonucleotide <=> Nicotinate D-ribonucleoside. Nicotinate D-ribonucleotide + H2O <=> Nicotinate D-ribonucleoside + Orthophosphate (R03346, EC 3.1.3.5). Catalysed by 5'/3'-nucleotidase: surE.
- dGDP <=> dGTP. dGTP + Pyruvate <=> dGDP + Phosphoenolpyruvate (R01858, EC 2.7.1.40). Catalysed by pyruvate kinase: pyk.
- dTTP <=> dTMP. dTTP + H2O <=> dTMP + Diphosphate (R11323, EC 3.6.1.9). Catalysed by nucleoside triphosphate diphosphatase: mazG.
- Thymidine <=> dTMP. dTMP + H2O <=> Thymidine + Orthophosphate (R01569, EC 3.1.3.5). Catalysed by 5'/3'-nucleotidase: surE.
- 3-Oxopimeloyl-CoA <=> Glutaryl-CoA. 3-Oxopimeloyl-CoA + CoA <=> Glutaryl-CoA + Acetyl-CoA (R05586, EC 2.3.1.16). Catalysed by acetyl-CoA acyltransferase: fadA.
- Maltose <=> D-Glucose. Amylose + n D-Glucose <=> n Maltose (R05196, EC 2.4.1.25). Catalysed by 4-alpha-glucanotransferase: malQ.
- Reduced FMN <=> Dimethylbenzimidazole. Reduced FMN + Oxygen <=> Dimethylbenzimidazole + D-Erythrose 4-phosphate + H2O (R09083, EC 1.13.11.79). Catalysed by 5,6-dimethylbenzimidazole synthase: bluB (AA0Z93_14735).
- Reduced FMN <=> Prenylated FMNH2. Dimethylallyl phosphate + Reduced FMN <=> Prenylated FMNH2 + Orthophosphate (R11225, EC 2.5.1.129). Catalysed by flavin prenyltransferase: ubiX.
- Formaldehyde <=> Formate. Formaldehyde + NAD+ + H2O <=> Formate + NADH + H+ (R00604, EC 1.2.1.46). Catalysed by glutathione-independent formaldehyde dehydrogenase: fdhA (AA0Z93_05580).
- Propanoate <=> Propanoyl-CoA. ATP + Propanoate + CoA <=> AMP + Diphosphate + Propanoyl-CoA (R00925, EC 6.2.1.1). Catalysed by acetyl-CoA synthetase: acs.
- myo-Inositol 4-phosphate <=> myo-Inositol. myo-Inositol 4-phosphate + H2O <=> myo-Inositol + Orthophosphate (R01186, EC 3.1.3.25). Catalysed by myo-inositol-1(or 4)-monophosphatase: suhB.
- L-Glutamate 5-semialdehyde <=> L-Glutamate. L-Glutamate 5-semialdehyde + NAD+ + H2O <=> L-Glutamate + NADH + H+ (R00245, EC 1.2.1.88). Catalysed by RHH-type transcriptional regulator, proline utilization regulon repressor / proline dehydrogenase / delta 1-pyrroline-5-carboxylate dehydrogenase: putA.
- Cardiolipin <=> Phosphatidylglycerol. 2 Phosphatidylglycerol <=> Cardiolipin + Glycerol (R07390, EC 2.7.8.-). Catalysed by cardiolipin synthase A/B: cls (AA0Z93_07480).
- Cys-Gly <=> Glycine + L-Cysteine. Cys-Gly + H2O <=> L-Cysteine + Glycine (R00899, EC 3.4.11.2). Catalysed by aminopeptidase N: pepN (AA0Z93_16015).
- R-S-Cysteinylglycine <=> S-Substituted L-cysteine. R-S-Cysteinylglycine + H2O <=> S-Substituted L-cysteine + Glycine (R04951, EC 3.4.11.2). Catalysed by aminopeptidase N: pepN.
- Glutathione disulfide <=> Glutathione. 2 Glutathione + NADP+ <=> Glutathione disulfide + NADPH + H+ (R00115, EC 1.8.1.7). Catalysed by glutathione reductase (NADPH): gorA (AA0Z93_17260).
- 4-Hydroxy-2-oxoglutarate <=> Glyoxylate. 4-Hydroxy-2-oxoglutarate <=> Pyruvate + Glyoxylate (R00470, EC 4.1.3.42). Catalysed by 2-dehydro-3-deoxyphosphogluconate aldolase / (4S)-4-hydroxy-2-oxoglutarate aldolase: AA0Z93_12115.
- ITP <=> IMP. ITP + H2O <=> IMP + Diphosphate (R00720, EC 3.6.1.66, 3.6.1.8). Catalysed by nucleoside triphosphate diphosphatase: mazG.
- ADP-ribose <=> D-Ribose 5-phosphate. ADP-ribose + H2O <=> AMP + D-Ribose 5-phosphate (R01054, EC 3.6.1.-). Catalysed by ADP compounds hydrolase: nudE (AA0Z93_06380).
- Deoxycytidine <=> dCMP. dCMP + H2O <=> Deoxycytidine + Orthophosphate (R01664, EC 3.1.3.5). Catalysed by 5'/3'-nucleotidase: surE.
- Nicotinamide-beta-riboside <=> Nicotinamide D-ribonucleotide. Nicotinamide D-ribonucleotide + H2O <=> Nicotinamide-beta-riboside + Orthophosphate (R02323, EC 3.1.3.5). Catalysed by 5'/3'-nucleotidase: surE.
- Nicotinamide D-ribonucleotide <=> NAD+. NAD+ + H2O <=> AMP + Nicotinamide D-ribonucleotide (R00103, EC 3.6.1.22, 3.6.1.9). Catalysed by NAD+ diphosphatase: nudC; nucleoside triphosphate diphosphatase: mazG.
- Nicotinamide D-ribonucleotide <=> NAD+. ATP + Nicotinamide D-ribonucleotide <=> Diphosphate + NAD+ (R00137, EC 2.7.7.18). Catalysed by nicotinate-nucleotide adenylyltransferase: nadD.
- Deoxyuridine <=> dUMP. dUMP + H2O <=> Deoxyuridine + Orthophosphate (R02102, EC 3.1.3.5). Catalysed by 5'/3'-nucleotidase: surE.
- (R)-S-Lactoylglutathione <=> Methylglyoxal. (R)-S-Lactoylglutathione <=> Glutathione + Methylglyoxal (R02530, EC 4.4.1.5). Catalysed by lactoylglutathione lyase: gloA (AA0Z93_19875).
- (3R)-3-Hydroxyacyl-[acyl-carrier protein] <=> trans-2,3-Dehydroacyl-[acyl-carrier protein]. (3R)-3-Hydroxyacyl-[acyl-carrier protein] <=> trans-2,3-Dehydroacyl-[acyl-carrier protein] + H2O (R10208, EC 4.2.1.59). Catalysed by 3-hydroxyacyl-[acyl-carrier protein] dehydratase / trans-2-decenoyl-[acyl-carrier protein] isomerase: fabA.
- UDP-N-acetylmuramoyl-L-alanyl-gamma-D-glutamyl-L-lysine <=> UDPMurNAc(oyl-L-Ala-D-gamma-Glu-L-Lys-D-Ala-D-Ala). ATP + UDP-N-acetylmuramoyl-L-alanyl-gamma-D-glutamyl-L-lysine + D-Alanyl-D-alanine <=> ADP + Orthophosphate + UDPMurNAc(oyl-L-Ala-D-gamma-Glu-L-Lys-D-Ala-D-Ala) (R04573, EC 6.3.2.10). Catalysed by UDP-N-acetylmuramoyl-tripeptide--D-alanyl-D-alanine ligase: murF.
- 3-Carboxy-cis,cis-muconate <=> 3,4-Dihydroxybenzoate. 3,4-Dihydroxybenzoate + Oxygen <=> 3-Carboxy-cis,cis-muconate (R01631, EC 1.13.11.3). Catalysed by protocatechuate 3,4-dioxygenase, beta subunit: pcaH (AA0Z93_10495).
- 3'-AMP <=> Adenosine. 3'-AMP + H2O <=> Adenosine + Orthophosphate (R01562, EC 3.1.3.6). Catalysed by 5'/3'-nucleotidase: surE.
- 3'-UMP <=> Uridine. 3'-UMP + H2O <=> Uridine + Orthophosphate (R01877, EC 3.1.3.6). Catalysed by 5'/3'-nucleotidase: surE.
- Carbamate <=> Carbamoyl phosphate. ATP + Carbamate <=> ADP + Carbamoyl phosphate (R01395, EC 6.3.5.5). Catalysed by carbamoyl-phosphate synthase small subunit: carA.
- Hydrogen selenide <=> Selenophosphoric acid. ATP + Hydrogen selenide + H2O <=> AMP + Selenophosphoric acid + Orthophosphate (R03595, EC 2.7.9.3). Catalysed by selenide, water dikinase: selD (AA0Z93_12255).
- Phylloquinone <=> Phylloquinol. Phylloquinone + NADH + H+ <=> Phylloquinol + NAD+ (R03816, EC 1.6.5.2). Catalysed by NAD(P)H dehydrogenase (quinone): wrbA.
- Glutaminyl-tRNA <=> L-Glutamyl-tRNA(Gln). Glutaminyl-tRNA + L-Glutamate + Orthophosphate + ADP <=> L-Glutamyl-tRNA(Gln) + L-Glutamine + ATP + H2O (R03905, EC 6.3.5.7). Catalysed by aspartyl-tRNA(Asn)/glutamyl-tRNA(Gln) amidotransferase subunit B: gatB (AA0Z93_12465); aspartyl-tRNA(Asn)/glutamyl-tRNA(Gln) amidotransferase subunit C: gatC (AA0Z93_12475).
- 3'-CMP <=> Cytidine. 3'-CMP + H2O <=> Cytidine + Orthophosphate (R02370, EC 3.1.3.6). Catalysed by 5'/3'-nucleotidase: surE.
- 2-Hydroxyglutarate <=> 2-Hydroxyglutaryl-CoA. Acetyl-CoA + 2-Hydroxyglutarate <=> Acetate + 2-Hydroxyglutaryl-CoA (R04000, EC 2.8.3.12). Catalysed by glutaconate CoA-transferase, subunit B: AA0Z93_12900.
- Guanosine 3'-phosphate <=> Guanosine. Guanosine 3'-phosphate + H2O <=> Guanosine + Orthophosphate (R02148, EC 3.1.3.6). Catalysed by 5'/3'-nucleotidase: surE.
- Cobalt-precorrin 3 <=> Cobalt-precorrin 4. Cobalt-precorrin 3 + S-Adenosyl-L-methionine <=> Cobalt-precorrin 4 + S-Adenosyl-L-homocysteine (R05809, EC 2.1.1.131). Catalysed by cobalt-precorrin 5A hydrolase / cobalt-factor III methyltransferase / precorrin-3B C17-methyltransferase: cobJ.
- (S)-2-Aminobutanoate <=> gamma-L-Glutamyl-L-2-aminobutyrate. ATP + L-Glutamate + (S)-2-Aminobutanoate <=> ADP + Orthophosphate + gamma-L-Glutamyl-L-2-aminobutyrate (R10993, EC 6.3.2.2). Catalysed by glutamate---cysteine ligase: gshA.
- gamma-L-Glutamyl-L-2-aminobutyrate <=> Ophthalmate. ATP + gamma-L-Glutamyl-L-2-aminobutyrate + Glycine <=> ADP + Orthophosphate + Ophthalmate (R10994, EC 6.3.2.3). Catalysed by glutathione synthase: gshB.
- Acyl-[acyl-carrier protein] + Malonyl-[acyl-carrier protein] <=> 3-Oxoacyl-[acyl-carrier protein] + CO2 + Acyl-carrier protein (R02768, EC 2.3.1.179, 2.3.1.41). Catalysed by 3-oxoacyl-[acyl-carrier-protein] synthase I: fabB; 3-oxoacyl-[acyl-carrier-protein] synthase II: fabF.

Other genes on the map:
- ccoO (AA0Z93_21390): cytochrome c oxidase cbb3-type subunit II [K00405]
- ccoO (AA0Z93_21410): cytochrome c oxidase cbb3-type subunit II [K00405]
- ccoP (AA0Z93_21400): cytochrome c oxidase cbb3-type subunit III [K00406]
- atpE (AA0Z93_07700): F-type H+-transporting ATPase subunit c [K02110]
- atpA (AA0Z93_07685): F-type H+/Na+-transporting ATPase subunit alpha [K02111; EC 7.1.2.2, 7.2.2.1]
- mrcB (AA0Z93_03835): penicillin-binding protein 1B [K05365; EC 2.4.99.28, 3.4.16.4]

Modules complete in this genome:
- Histidine biosynthesis, PRPP => histidine (M00026)
- De novo purine biosynthesis, PRPP + glutamine => IMP (M00048)
- Cytochrome c oxidase, cbb3-type (M00156)
- beta-Oxidation, acyl-CoA synthesis (M00086)
- NADH:quinone oxidoreductase, prokaryotes (M00144)
- Citrate cycle, first carbon oxidation, oxaloacetate => 2-oxoglutarate (M00010)
- Citrate cycle, second carbon oxidation, 2-oxoglutarate => oxaloacetate (M00011)
- PRPP biosynthesis, ribose-5P => PRPP (M00005)
- Glutathione biosynthesis, glutamate => glutathione (M00118)
- Pentose phosphate pathway, non-oxidative phase, fructose-6P => ribose-5P (M00007)
- Isoleucine biosynthesis, threonine => 2-oxobutanoate => isoleucine (M00570)
- F-type ATPase, prokaryotes and chloroplasts (M00157)
- beta-Oxidation (M00087)
- Proline degradation, proline => glutamate (M00970)
- UDP-GlcNAc biosynthesis, prokaryotes, Fru-6P => UDP-GlcNAc (M00909)
- UDP-MurNAc biosynthesis, Fru-6P => UDP-MurNAc (M00995)
- PreQ1 biosynthesis, GTP => 7-Aminomethyl-7-deazaguanine (M00988)
